Vitamin B12 metabolism in Escherichia coli KTE130
Subsystem of AGORA2 Escherichia coli KTE130, a genome-scale metabolic model of Escherichia coli KTE130, version 2.01. It holds 21 reactions and 14 genes.

1. adenosylcobinamide amidohydrolase (ADCOBASr), EC 3.5.1.90
   adenosyl-cobyric acid + 1-Aminopropan-2-ol ⇌ Adenosyl cobinamide + H2O  (cytosol)
   Genes: WP_001300506.1

2. Adenosyl cobinamide kinase (ADOCBIK), EC 2.7.1.156
   Adenosyl cobinamide + ATP → Adenosyl cobinamide phosphate + ADP + H+  (cytosol)
   Genes: A1YG_RS10650 or (WP_000951855.1 or A1YG_RS21740)

3. Adenosyl cobinamide phosphate guanyltransferase (ACBIPGT), EC 2.7.1.156
   Adenosyl cobinamide phosphate + GTP + H+ → Adenosine-GDP-cobinamide + Diphosphate  (cytosol)
   Genes: 1182715.3.2827_35.peg

4. Adenosylcobalamin 5-phosphate synthase (ADOCBLS), EC 3.1.3.73
   Adenosine-GDP-cobinamide + N1-(alpha-D-ribosyl)-5,6-dimethylbenzimidazole → Adenosylcobalamin + GMP + H+  (cytosol)
   Genes: 1182715.3.2826_37.peg

5. cob(I)alamin adenosyltransferase (CBLAT), EC 2.5.1.17
   ATP + Cob(I)alamin + H+ ⇌ Adenosylcobalamin + triphosphate(5-)  (cytosol)

6. Cobinamide adenyltransferase (CBIAT), EC 2.5.1.17
   ATP + Cobinamide + H+ ⇌ Adenosyl cobinamide + triphosphate(5-)  (cytosol)
   Genes: A1YG_RS14720

7. Adenosyl cobinamide kinase (GTP) (ADOCBIK2), EC 2.7.1.156
   Adenosyl cobinamide + GTP → Adenosyl cobinamide phosphate + GDP + H+  (cytosol)
   Genes: A1YG_RS10650 or (A1YG_RS21740 or WP_000951855.1)

8. adenosylcobinamide-phosphate synthase (ADCPS1), EC 6.3.1.10
   adenosyl-cobyric acid + 1-Aminopropan-2-ol + ATP → Adenosyl cobinamide + ADP + H+ + phosphate  (cytosol)
   Genes: 1182715.3.1764.peg

9. adenosylcobinamide-phosphate synthase (ADCPS2), EC 6.3.1.10
   adenosyl-cobyric acid + D-1-Aminopropan-2-ol O-phosphate + ATP → Adenosyl cobinamide phosphate + ADP + H+ + phosphate  (cytosol)
   Genes: 1182715.3.1764.peg

10. precorrin-4 C11-methyltransferase (CPC4MT), EC 2.1.1.133
   S-Adenosyl-L-methionine + cobalt-precorrin 4 → S-Adenosyl-L-homocysteine + cobalt-precorrin 5 + H+  (cytosol)

11. S adenosyl L methionine precorrin 1 C methyltransferase (P1CM)
   S-Adenosyl-L-methionine + Precorrin 1 ⇌ S-Adenosyl-L-homocysteine + dihydrosirohydrochlorin  (cytosol)
   Genes: A1YG_RS03235

12. S adenosyl L methionine uroporphyrinogen III C methyltransferase (UPP3MT3)
   S-Adenosyl-L-methionine + Uroporphyrinogen III ⇌ S-Adenosyl-L-homocysteine + H+ + Precorrin 1  (cytosol)
   Genes: A1YG_RS03235

13. sirohydrochlorin dehydrogenase (NAD) (SHCHD2), EC 1.3.1.76, 2.1.1.107
   dihydrosirohydrochlorin + NAD+ → H+ + NADH + sirohydrochlorin  (cytosol)
   Genes: 1182715.3.4404_1.peg or 1182715.3.4404_1.peg

14. sirohydrochlorin ferrochelatase (SHCHF), EC 2.1.1.107, 1.3.1.76, 4.99.1.4
   Fe2+ + sirohydrochlorin → 3 H+ + Siroheme  (cytosol)
   Genes: A1YG_RS03235

15. precorrin-5 C1-methyltransferase (CPC5MT), EC 2.1.1.-
   S-Adenosyl-L-methionine + cobalt-precorrin 5 + H2O → Acetaldehyde + S-Adenosyl-L-homocysteine + cobalt-precorrin 6 + H+  (cytosol)

16. Oxygen Independent coproporphyrinogen-III oxidase (CPPPGO2), EC 1.3.99.22
   2 S-Adenosyl-L-methionine + Coproporphyrinogen III → 2 CO2 + 2 5-Deoxyadenosine + 2 L-methionine + Protoporphyrinogen IX  (cytosol)
   Genes: A1YG_RS00700

17. protoporphyrinogen oxidase (anaerobic) (PPPGO3), EC 1.3.3.4
   3 Fumarate + Protoporphyrinogen IX → Protoporphyrin + 3 Succinate  (cytosol)
   Genes: A1YG_RS00770

18. cob(II)yrinic acid a,c-diamide reductase (CYRDAR), EC 1.16.8.1
   2 Cob(II)yrinate a,c diamide + NADH → 2 Cob(I)yrinate a,c diamide + H+ + NAD+  (cytosol)

19. cob(I)yrinic acid a,c-diamide adenosyltransferase (CYRDAAT), EC 2.5.1.17
   ATP + Cob(I)yrinate a,c diamide + H+ → Adenosyl cobyrinate diamide + triphosphate(5-)  (cytosol)
   Genes: 1182715.3.1974_31.peg

20. L threonine kinase (LTHRK), EC 2.7.1.177
   ATP + L-threonine → ADP + H+ + L-Threonine O-3-phosphate  (cytosol)

21. alpha-ribazole 5-phosphate phosphatase (RZ5PP), EC 3.1.3.-
   N1-(5-Phospho-alpha-D-ribosyl)-5,6-dimethylbenzimidazole + H2O → phosphate + N1-(alpha-D-ribosyl)-5,6-dimethylbenzimidazole  (cytosol)
   Genes: A1YG_RS18255